AGORA2 Staphylococcus aureus subsp aureus VRS9: Pentose and glucuronate interconversions
Organism: Staphylococcus aureus subsp aureus VRS9
3 reactions and 3 genes.

1. L-arabinitol:NADP oxidoreductase (ABTOXy), EC 1.1.1.21
   L-arabinitol + NADP+ <-> L-arabinose + H+ + NADPH  (cytosol)
   Genes: MQQ_RS14150 or MQQ_RS08875

2. L-ribulose-5-phosphate 3-epimerase (RB5PE), EC 5.1.3.22, 5.-.-.-
   L-Ribulose 5-phosphate <-> L-Xylulose 5-phosphate  (cytosol)
   Genes: 1116222.3.1112_38.peg

3. UDPglucoseNAD+ oxidoreductase (UDPGDr), EC 1.1.1.22
   H2O + 2 NAD+ + UDPglucose <-> 3 H+ + 2 NADH + UDP-D-glucuronate  (cytosol)

Genes: MQQ_RS14150, MQQ_RS08875, 1116222.3.1112_38.peg